A KEGG organism pathway
Organism: Serratia fonticola DSM 4576 (Prokaryotes > Bacteria > Enterobacteria > Serratia)
Projected from a reference pathway through KEGG orthologs, so not all of it need apply to this organism.

## Reaction sequence 1 (genes listed for only part of it)
1. D-Fructose 6-phosphate <=> D-Mannose 6-phosphate. D-Mannose 6-phosphate <=> D-Fructose 6-phosphate (R00772, EC 5.3.1.8). Catalysed by mannose-6-phosphate isomerase: WN53_20485.
2. D-Mannose 6-phosphate <=> D-Mannose 1-phosphate (R01818, EC 5.4.2.8). Catalysed by phosphomannomutase: WN53_24320.
3. D-Mannose 1-phosphate => GDP-mannose. Reaction R00885. No gene is listed for this step.

## Further reactions
- D-Fructose => D-Fructose 6-phosphate. ATP + D-Fructose <=> ADP + D-Fructose 6-phosphate (R00760, EC 2.7.1.4). Catalysed by fructokinase: WN53_16730, WN53_14040.
- D-Fructose 6-phosphate => D-Fructose 1,6-bisphosphate. ATP + D-Fructose 6-phosphate <=> ADP + D-Fructose 1,6-bisphosphate (R00756, EC 2.7.1.11). Catalysed by 6-phosphofructokinase 1: WN53_07110.
- D-Fructose 1,6-bisphosphate => D-Fructose 6-phosphate. D-Fructose 1,6-bisphosphate + H2O <=> D-Fructose 6-phosphate + Orthophosphate (R00762, EC 3.1.3.11). Catalysed by fructose-1,6-bisphosphatase II: WN53_07070, WN53_21690; fructose-1,6-bisphosphatase I: WN53_10470.
- D-Fructose 1,6-bisphosphate <=> D-Glyceraldehyde 3-phosphate. D-Fructose 1,6-bisphosphate <=> Glycerone phosphate + D-Glyceraldehyde 3-phosphate (R01068, EC 4.1.2.13). Catalysed by fructose-bisphosphate aldolase, class II: WN53_02475, kbaY (WN53_01440); fructose-bisphosphate aldolase, class I: WN53_00515.
- D-Glyceraldehyde 3-phosphate <=> Glycerone phosphate (R01015, EC 5.3.1.1). Catalysed by triosephosphate isomerase (TIM): WN53_07100.
- D-Fructose 1-phosphate <=> Glycerone phosphate + D-Glyceraldehyde (R02568, EC 4.1.2.13). Catalysed by fructose-bisphosphate aldolase, class II: WN53_02475, kbaY; fructose-bisphosphate aldolase, class I: WN53_00515.
- D-Fructose 1-phosphate => D-Fructose 1,6-bisphosphate. ATP + D-Fructose 1-phosphate <=> ADP + D-Fructose 1,6-bisphosphate (R13203, EC 2.7.1.56). Catalysed by 1-phosphofructokinase: fruK (WN53_25020).
- D-Fructose => D-Fructose 1-phosphate. Protein N(pi)-phospho-L-histidine + D-Fructose <=> Protein histidine + D-Fructose 1-phosphate (R03232, EC 2.7.1.202). Catalysed by fructose PTS system EIIBC or EIIC component: WN53_25015.
- D-Mannose => D-Mannose 6-phosphate. Protein N(pi)-phospho-L-histidine + D-Mannose <=> Protein histidine + D-Mannose 6-phosphate (R02630, EC 2.7.1.191). Catalysed by mannose PTS system EIIA component: WN53_26240, WN53_04270; mannose PTS system EIIAB component: WN53_23410; mannose PTS system EIIC component: WN53_23415, WN53_26250, WN53_04260; mannose PTS system EIID component: WN53_23420, WN53_26255.
- L-Rhamnose <=> L-Rhamnulose (R02437, EC 5.3.1.14). Catalysed by L-rhamnose isomerase: WN53_07160.
- L-Rhamnulose => L-Rhamnulose 1-phosphate. ATP + L-Rhamnulose <=> ADP + L-Rhamnulose 1-phosphate (R03014, EC 2.7.1.5). Catalysed by rhamnulokinase: WN53_07155.
- L-Rhamnulose 1-phosphate => (S)-Lactaldehyde + Glycerone phosphate. L-Rhamnulose 1-phosphate <=> Glycerone phosphate + (S)-Lactaldehyde (R02263, EC 4.1.2.19). Catalysed by rhamnulose-1-phosphate aldolase: WN53_07165.
- alpha-D-Glucose <=> D-Fructose (R00878, EC 5.3.1.5). Catalysed by xylose isomerase: WN53_15270, WN53_08290.
- D-Sorbitol => Sorbitol 6-phosphate. Protein N(pi)-phospho-L-histidine + D-Sorbitol <=> Protein histidine + Sorbitol 6-phosphate (R05820, EC 2.7.1.198). Catalysed by glucitol/sorbitol PTS system EIIA component: WN53_00530; glucitol/sorbitol PTS system EIIB component: srlE (WN53_00525); glucitol/sorbitol PTS system EIIC component: srlA (WN53_00520).
- Sorbitol 6-phosphate <=> Sorbose 1-phosphate. Sorbitol 6-phosphate + NADP+ <=> Sorbose 1-phosphate + NADPH + H+ (R03234, EC 1.1.1.-). Catalysed by L-sorbose 1-phosphate reductase: WN53_21695.
- Sorbitol 6-phosphate <=> D-Fructose 6-phosphate. Sorbitol 6-phosphate + NAD+ <=> D-Fructose 6-phosphate + NADH + H+ (R07133, EC 1.1.1.140). Catalysed by sorbitol-6-phosphate 2-dehydrogenase: WN53_00535.
- D-Allose 6-phosphate <=> D-Allulose 6-phosphate (R09030, EC 5.3.1.6). Catalysed by ribose 5-phosphate isomerase B: WN53_25700, WN53_00065.
- L-Fucose => L-Fucono-1,5-lactone. L-Fucose + NAD+ <=> L-Fucono-1,5-lactone + NADH + H+ (R08926, EC 1.1.1.122). Catalysed by D-threo-aldose 1-dehydrogenase: WN53_24695.
- L-Fucono-1,5-lactone => L-Fuconate. L-Fucono-1,5-lactone + H2O <=> L-Fuconate (R10689, EC 3.1.1.120). Catalysed by L-fucono-1,5-lactonase: WN53_24705.
- D-Mannitol 1-phosphate <=> D-Fructose 6-phosphate. D-Mannitol 1-phosphate + NAD+ <=> D-Fructose 6-phosphate + NADH + H+ (R00758, EC 1.1.1.17). Catalysed by mannitol-1-phosphate 5-dehydrogenase: WN53_08170.
- Mannitol <=> D-Fructose. Mannitol + NAD+ <=> D-Fructose + NADH + H+ (R00868, EC 1.1.1.11). Catalysed by D-arabinitol 4-dehydrogenase: WN53_21525.
- D-Mannitol 1-phosphate <=> Mannitol. D-Mannitol 1-phosphate + H2O <=> Mannitol + Orthophosphate (R02167, EC 3.1.3.22). Catalysed by mannitol-1-/sugar-/sorbitol-6-phosphatase: WN53_25665, WN53_20665; mannitol-1-/sugar-/sorbitol-6-/2-deoxyglucose-6-phosphatase: WN53_19810.
- Mannitol => D-Mannitol 1-phosphate. Protein N(pi)-phospho-L-histidine + Mannitol <=> Protein histidine + D-Mannitol 1-phosphate (R02704, EC 2.7.1.197). Catalysed by mannitol PTS system EIIA component: cmtB (WN53_21705); mannitol PTS system EIICBA or EIICB component: WN53_21700, WN53_08165.

The pathway described above: Fructose and mannose metabolism - Serratia fonticola DSM 4576
KEGG pathway sfw00051
Class: Metabolism > Carbohydrate metabolism
